One subsystem of 1496.3073.PATRIC.KEGGprot.bhi (csbl/cdifficile_diet_interactions), a genome-scale metabolic model of an organism or community that the file does not name: 16 reactions and 32 genes.
The model file names no subsystems; reactions are grouped by the subsystem or pathway that their identifiers have in BiGG, VMH, KEGG or MetaCyc, so a group may be only a fragment of its pathway.
The model names genes by KEGG entries, such as mfv:Mfer_1158. These are probably homologs, not this organism's own genes.

1. D-Arabino-Hex-3-Ulose-6-Phosphate Isomerase, EC 5.3.1.27
   D-arabino-6-Phospho-hex-3-ulose <=> 6-O-phosphonato-beta-D-fructofuranose  (cytosol)
   Genes: mfv:Mfer_1158 or ast:Asulf_00165

2. D-Fructose 6-phosphate:D-glyceraldehyde-3-phosphate glycolaldehyde transferase, EC 2.2.1.1
   D-Xylulose5-phosphate + D-Erythrose4-phosphate <=> Glyceraldehyde3-phosphate + 6-O-phosphonato-beta-D-fructofuranose  (cytosol)
   Genes: cdf:CD630_34590 or cdf:CD630_34600 or cdf:CD630_23210 or apv:Apar_0129 or rfa:A3L23_04943 or cdf:CD630_23220

3. 2-Dehydro-3-Deoxy-D-Gluconate-6-Phosphate D-Glyceraldehyde-3-Phosphate-Lyase, EC 4.1.2.-, 4.1.2.14
   2-Keto-3-deoxy-6-phosphogluconate <=> Pyruvate + Glyceraldehyde3-phosphate  (cytosol)
   Genes: cdf:CD630_36260 or str:Sterm_0677

4. 2-Deoxy-D-Ribose-5-Phosphate Acetaldehyde-Lyase (D-Glyceraldehyde-3-Phosphate-Forming), EC 4.1.2.4
   deoxyribose-5-phosphate <=> Acetaldehyde + Glyceraldehyde3-phosphate  (cytosol)
   Genes: cdf:CD630_15020

5. Transaldolase, EC 2.2.1.2
   Sedoheptulose7-phosphate + Glyceraldehyde3-phosphate <=> D-Erythrose4-phosphate + D-fructose-6-phosphate  (cytosol)
   Genes: cdf:CD630_23290 or pbq:C3V37_00130 or jeh:EJN90_09355

6. Transketolase, EC 2.2.1.1
   D-Xylulose5-phosphate + alpha-D-Ribose 5-phosphate <=> Glyceraldehyde3-phosphate + Sedoheptulose7-phosphate  (cytosol)
   Genes: cdf:CD630_34590 or cdf:CD630_34600 or cdf:CD630_23210 or apv:Apar_0129 or rfa:A3L23_04943 or cdf:CD630_23220

7. Phosphoglucomutase, EC 5.4.2.2, 5.4.2.7
   Ribose 1-phosphate <=> alpha-D-Ribose 5-phosphate  (cytosol)
   Genes: cdf:CD630_15770 or cdf:CD630_27800 or cdc:CD196_1083 or salx:SALLE_v1c03860

8. Phosphogluconate Dehydrogenase (Decarboxylating), EC 1.1.1.351, 1.1.1.44
   6-Phospho-D-gluconate + NADP <=> NADPH + CO2 + D-Ribulose5-phosphate  (cytosol)
   Genes: mkr:MKOR_00050

9. 5-phosphoribose isomerase, EC 5.3.1.6
   ribose-5-phosphate <=> D-Ribulose5-phosphate  (cytosol)
   Genes: hor:Hore_17930 or cdf:CD630_23200 or cdf:CD630_34800

10. Erythrose-4-Phosphate Epimerase, EC 5.1.3.1
   D-Ribulose5-phosphate <=> D-Xylulose5-phosphate  (cytosol)
   Genes: ciu:G4D55_19145 or cdf:CD630_25750 or cdf:CD630_23190

11. Ribokinase, EC 2.7.1.15
   D-Ribose + ATP <=> ADP + H+ + ribose-5-phosphate  (cytosol)
   Genes: cdf:CD630_02990 or pvl:AOB99_08105 or mbj:KQ51_01759

12. 5-phosphoribose pyrophosphorylase, EC 2.7.6.1
   ATP + ribose-5-phosphate <=> AMP + H+ + PRPP  (cytosol)
   Genes: cdf:CD630_35140

13. ATP:(R)-glycerate 2-phosphotransferase, EC 2.7.1.-, 2.7.1.165, 2.7.1.31
   ATP + Glycerate <=> ADP + H+ + 2-Phospho-D-glycerate  (cytosol)
   Genes: cdc:CD196_2876 or caer:CSV91_07250

14. 2-Deoxy-D-ribose 1-phosphate 1,5-phosphomutase, EC 5.4.2.7
   deoxyribose-1-phosphate <=> deoxyribose-5-phosphate  (cytosol)
   Genes: cdc:CD196_1083

15. Deoxyribokinase, EC 2.7.1.15
   ADP + H+ + deoxyribose-5-phosphate <=> Thyminose + ATP  (cytosol)
   Genes: cdf:CD630_02990 or pvl:AOB99_08105 or mbj:KQ51_01759

16. ATP:2-dehydro-3-deoxy-D-gluconate 6-phosphotransferase, EC 2.7.1.45
   ATP + 2-keto-3-deoxygluconate <=> 2-Dehydro-3-deoxy-D-galactonate 6-phosphate + ADP + H+  (cytosol)
   Genes: cdc:CD196_3453

Subsystem: Pentose phosphate pathway